Ubiquinone and other terpenoid-quinone biosynthesis in an organism or community that the file does not name
Subsystem of 1496.3136.PATRIC.KEGGprot.bhi (csbl/cdifficile_diet_interactions), a genome-scale metabolic model of an organism or community that the file does not name. It holds 15 reactions and 27 genes.
The model file names no subsystems; reactions are grouped by the subsystem or pathway that their identifiers have in BiGG, VMH, KEGG or MetaCyc, so a group may be only a fragment of its pathway.
Identifiers like abao:BEQ56_10890 are KEGG genes, often of other species, which seem to stand in for this genome's matching genes.

- S-Adenosyl-L-methionine + 2-Octaprenyl-3-methyl-5-hydroxy-6-methoxy-1,4-benzoquinone <=> S-Adenosyl-homocysteine + Ubiquinone-8 + 3 H+ in the cytosol. R05614 (EC 2.1.1.64), encoded by abao:BEQ56_10890 or bsaf:BSL056_18985 or dmz:X794_02625 or bhan:CGC63_11090.
- 2-Octaprenyl-6-hydroxyphenol + S-Adenosyl-L-methionine <=> 2-Octaprenyl-6-methoxyphenol + S-Adenosyl-homocysteine + H+ in the cytosol. S-Adenosyl-L-Methionine:3-(All-Trans-Octaprenyl)Benzene-1,2-Diol 2-O-Methyltransferase (EC 2.1.1.222), encoded by abao:BEQ56_10890 or bsaf:BSL056_18985 or dmz:X794_02625 or bhan:CGC63_11090.
- 3-Polyprenylcatechol + S-Adenosyl-L-methionine <=> 2-Polyprenyl-6-methoxyphenol + S-Adenosyl-homocysteine + H+ in the cytosol. S-Adenosyl-L-Methionine:3-Polyprenylcatechol 1-O-Methyltransferase; (EC 2.1.1.-, 2.1.1.222), encoded by abao:BEQ56_10890 or bsaf:BSL056_18985 or dmz:X794_02625 or bhan:CGC63_11090.
- 2-Polyprenyl-3-methyl-5-hydroxy-6-methoxy-1,4-benzoquinone + S-Adenosyl-L-methionine <=> Q + S-Adenosyl-homocysteine in the cytosol. R08781 (EC 2.1.1.114, 2.1.1.64), encoded by abao:BEQ56_10890 or bsaf:BSL056_18985 or dmz:X794_02625 or bhan:CGC63_11090.
- 2-Polyprenyl-6-methoxy-1,4-benzoquinone + S-Adenosyl-L-methionine <=> 2-Polyprenyl-3-methyl-6-methoxy-1,4-benzoquinone + S-Adenosyl-homocysteine + H+ in the cytosol. R08774 (EC 2.1.1.201), encoded by abat:CFX1CAM_1193 or ppac:PAP_00210 or cly:Celly_0646.
- 2dmmq7 + S-Adenosyl-L-methionine <=> S-Adenosyl-homocysteine + H+ + mql7 in the cytosol. S-Adenosyl-L-Methione:Demethylmenaquinone Methyltransferase (EC 2.1.1.163), encoded by abat:CFX1CAM_1193 or ppac:PAP_00210 or cly:Celly_0646.
- Demethylmenaquinol + S-Adenosyl-L-methionine <=> S-Adenosyl-homocysteine + H+ + Menaquinol in the cytosol. S-adenosyl-L-methione:demethylmenaquinol methyltransferase (EC 2.1.1.163), encoded by abat:CFX1CAM_1193 or ppac:PAP_00210 or cly:Celly_0646.
- mql7 + NADH + H+ <=> Menaquinol + NAD in the cytosol. Nadh:Menaquinone Oxidoreductase (EC 1.6.5.2), encoded by dto:TOL2_C35980 or faq:G5B39_00275 or dat:HRM2_16600 or mhi:Mhar_2273 or dwd:DSCW_49790 or pdc:CDIF630_01622 or cdf:CD630_08100 or bbp:BBPR_1114.
- L-Tyrosine + 2-Oxoglutarate <=> p-hydroxyphenylpyruvate + L-Glutamate in the cytosol. Tyrosine Transaminase (EC 2.6.1.1, 2.6.1.5, 2.6.1.57), encoded by mdv:C5Q96_00430 or cdf:CD630_13390 or pdc:CDIF630_03092 or tep:TepRe1_2041 or cdf:CD630_15490 or cdf:CD630_23820 or cdf:CD630_01070 or cdf:CD630_22000.
- O2 + p-hydroxyphenylpyruvate => Homogentisate + CO2 in the cytosol. 4-Hydroxyphenylpyruvate-Dioxygenase-Rxn.E (EC 1.13.11.27), encoded by eta:ETA_15010.
- 2-Octaprenyl-6-methoxy-1,4-benzoquinone + S-Adenosyl-L-methionine => 2-Octaprenyl-3-methyl-6-methoxy-1,4-benzoquinone + S-Adenosyl-homocysteine + H+ in the cytosol. rxn03397_c (EC 2.1.1.201), encoded by abat:CFX1CAM_1193 or ppac:PAP_00210 or cly:Celly_0646.
- Demethylphylloquinone + S-Adenosyl-L-methionine => Vitamin K1 + S-Adenosyl-homocysteine + H+ in the cytosol. rxn04674 (EC 2.1.1.163), encoded by abat:CFX1CAM_1193 or ppac:PAP_00210 or cly:Celly_0646.
- delta-Tocopherol + S-Adenosyl-L-methionine => beta-Tocopherol + S-Adenosyl-homocysteine + H+ in the cytosol. RXN-2562 (EC 2.1.1.95), encoded by syp:SYNPCC7002_A1791 or plp:Ple7327_2620.
- gamma-Tocopherol + S-Adenosyl-L-methionine => Vitamin E + S-Adenosyl-homocysteine + H+ in the cytosol. S-adenosyl-L-methionine:gamma-tocopherol 5-O-methyltransferase (EC 2.1.1.95), encoded by syp:SYNPCC7002_A1791 or plp:Ple7327_2620.
- 2-Polyprenylphenol + CO2 <=> 4-Hydroxy-3-polyprenylbenzoate + H+ in the cytosol. 4-hydroxy-3-polyprenylbenzoate carboxy-lyase (EC 4.1.1.-), encoded by din:Selin_2041.

Genes: abao:BEQ56_10890, bsaf:BSL056_18985, dmz:X794_02625, bhan:CGC63_11090, dto:TOL2_C35980, faq:G5B39_00275, dat:HRM2_16600, mhi:Mhar_2273, dwd:DSCW_49790, pdc:CDIF630_01622, cdf:CD630_08100, bbp:BBPR_1114, mdv:C5Q96_00430, cdf:CD630_13390, pdc:CDIF630_03092, tep:TepRe1_2041, cdf:CD630_15490, cdf:CD630_23820, cdf:CD630_01070, cdf:CD630_22000, abat:CFX1CAM_1193, ppac:PAP_00210, cly:Celly_0646, syp:SYNPCC7002_A1791, plp:Ple7327_2620, eta:ETA_15010, din:Selin_2041